One subsystem of BC09_Re_95 (blhansen/GEM_method_review), a genome-scale metabolic model of an organism or community that the file does not name: 3 reactions and 4 genes.
The model file names no subsystems; reactions are grouped by the subsystem or pathway that their identifiers have in BiGG, VMH, KEGG or MetaCyc, so a group may be only a fragment of its pathway.

- D-ribulose 5-phosphate(2-) <-> D-xylulose 5-phosphate(2-) in the cytoplasm. ribulose 5-phosphate 3-epimerase (EC 5.1.3.1), encoded by HGNC:10293.
- D-erythrose 4-phosphate(2-) + D-xylulose 5-phosphate(2-) <-> D-fructose 6-phosphate(2-) + glyceraldehyde 3-phosphate(2-) in the cytoplasm. transketolase (EC 2.2.1.1), encoded by HGNC:11834 or HGNC:11835 or HGNC:25313.
- alpha-D-ribofuranose 5-phosphate <-> D-ribulose 5-phosphate(2-) in the endoplasmic reticulum. D-Ribose-5-phosphate ketol-isomerase Pentose phosphate pathway EC:5.3.1.6, no gene assigned.

Genes: HGNC:10293, HGNC:11834, HGNC:11835, HGNC:25313

Subsystem: Pentose phosphate pathway